M14_S347.asm1 (Gibbons-Lab/2023_cdiff_venturelli): Pyrimidine catabolism
Organism: an organism or community that the file does not name
3 reactions and 3 genes.
The model file names no subsystems; reactions are grouped by the subsystem or pathway that their identifiers have in BiGG, VMH, KEGG or MetaCyc, so a group may be only a fragment of its pathway.

reaction | equation | compartment | EC | gene rule | PMID
DHPM2: Dihydropyrimidinase (dihydrothymine) | 5,6-Dihydrothymine + H2O → 3-Ureidoisobutyrate + H+ | cytosol | 3.5.2.2 | M14_S347_k141_215_95 or M14_S347_k141_71_202 | -
BUP2: Beta-ureidopropionase (D-3-amino-isobutanoate forming) | 3-Ureidoisobutyrate + H2O + 2 H+ → D-3-Amino-isobutanoate + CO2 + Ammonium | cytosol | - | M14_S347_k141_265_11 | -
DURAD2: Dihydrothymin dehydrogenase (NADP) | 5,6-Dihydrothymine + NADP+ ⇌ H+ + NADPH + Thymine | cytosol | 1.3.1.2 | - | -

Genes: M14_S347_k141_265_11, M14_S347_k141_215_95, M14_S347_k141_71_202